One subsystem of Path2Models BMID000000142364, a genome-scale metabolic model of Helicobacter pylori SNT49: 4 reactions and 1 gene.
The model assigns no subsystems; reactions are grouped by the KEGG pathway of their KEGG reaction, so a group may be only a fragment of its pathway. Arrows are two-way because the pipeline did not curate directions.

reaction | equation | compartment | EC | gene rule | PMID
Plasmanylcholine 2-acylhydrolase | 1-alkyl-sn-glycero-3-phosphocholine + fatty acid anion ⇌ 2-acyl-1-alkyl-sn-glycero-3-phosphocholine + H2O | intracellular | 3.1.1.4 | HPSNT_02570 | -
Acyl-CoA:1-alkyl-sn-glycero-3-phosphocholine O-acyltransferase | 1-alkyl-sn-glycero-3-phosphocholine + acyl-CoA ⇌ CoA + 2-acyl-1-alkyl-sn-glycero-3-phosphocholine | intracellular | 2.3.1.23, 2.3.1.63 | HPSNT_02570 | -
Plasmenylethanolamine 2-acylhydrolase | 1-(alk-1-enyl)-sn-glycero-3-phosphoethanolamine + fatty acid anion ⇌ 1-(alk-1-enyl)-2-acyl-sn-glycero-3-phosphoethanolamine + H2O | intracellular | 3.1.1.4 | HPSNT_02570 | -
Acyl-CoA:1-alkenylglycerophosphoethanolamine O-acyltransferase | CoA + 1-(alk-1-enyl)-2-acyl-sn-glycero-3-phosphoethanolamine ⇌ acyl-CoA + 1-(alk-1-enyl)-sn-glycero-3-phosphoethanolamine | intracellular | 2.3.1.121 | HPSNT_02570 | -

Subsystem: Ether lipid metabolism